Pathway: Metabolic pathways - Brevibacterium sp. JSBI002 (part 4 of 4)
KEGG pathway brej01100
Organism: Brevibacterium sp. JSBI002 (Prokaryotes > Bacteria > Actinomycetota > Brevibacterium)
Projected from a reference pathway through KEGG orthologs, so not all of it need apply to this organism.
Only part of this genome's gene assignments is listed here.

[Further reactions]
  Tetrahydrofolate <=> 10-Formyltetrahydrofolate. 10-Formyltetrahydrofolate + H2O <=> Formate + Tetrahydrofolate (R00944, EC 3.5.1.10). Catalysed by formyltetrahydrofolate deformylase: purU (LJ362_00535), purU (LJ362_04995).
  Tetrahydrofolate <=> 10-Formyltetrahydrofolate. L-Methionyl-tRNA + 10-Formyltetrahydrofolate <=> Tetrahydrofolate + N-Formylmethionyl-tRNA (R03940, EC 2.1.2.9). Catalysed by methionyl-tRNA formyltransferase: LJ362_09055.
  Tetrahydrofolate <=> 5,10-Methenyltetrahydrofolate. 5'-Phosphoribosylglycinamide + 5,10-Methenyltetrahydrofolate + H2O <=> 5'-Phosphoribosyl-N-formylglycinamide + Tetrahydrofolate (R04326, EC 2.1.2.2). Catalysed by phosphoribosylglycinamide formyltransferase 1: purN.
  AMP <=> Adenine. AMP + Diphosphate <=> Adenine + 5-Phospho-alpha-D-ribose 1-diphosphate (R00190, EC 2.4.2.7). Catalysed by adenine phosphoribosyltransferase: LJ362_11600.
  ATP <=> 3',5'-Cyclic AMP. ATP <=> 3',5'-Cyclic AMP + Diphosphate (R00089, EC 4.6.1.1). Catalysed by adenylate cyclase: LJ362_05875.
  dATP <=> dADP. dATP + Pyruvate <=> dADP + Phosphoenolpyruvate (R01138, EC 2.7.1.40). Catalysed by pyruvate kinase: pyk.
  dADP <=> dAMP. ATP + dAMP <=> ADP + dADP (R01547, EC 2.7.4.3). Catalysed by adenylate kinase: LJ362_04935.
  Methanesulfonic acid <=> Sulfite. Methanesulfonic acid + Reduced FMN + Oxygen <=> FMN + Sulfite + H2O + Formaldehyde (R10206, EC 1.14.14.34, 1.14.14.5). Catalysed by FMN reductase: LJ362_13495.
  1-(5'-Phosphoribosyl)-5-amino-4-imidazolecarboxamide <=> 5-Amino-4-imidazolecarboxyamide. 1-(5'-Phosphoribosyl)-5-amino-4-imidazolecarboxamide + Diphosphate <=> 5-Amino-4-imidazolecarboxyamide + 5-Phospho-alpha-D-ribose 1-diphosphate (R04378, EC 2.4.2.7). Catalysed by adenine phosphoribosyltransferase: LJ362_11600.
  IMP <=> Hypoxanthine. IMP + Diphosphate <=> Hypoxanthine + 5-Phospho-alpha-D-ribose 1-diphosphate (R01132, EC 2.4.2.8). Catalysed by hypoxanthine phosphoribosyltransferase: hpt.
  Dimethylallyl diphosphate <=> tRNA containing 6-isopentenyladenosine. Dimethylallyl diphosphate + tRNA adenine <=> Diphosphate + tRNA containing 6-isopentenyladenosine (R01122, EC 2.5.1.75). Catalysed by tRNA dimethylallyltransferase: miaA (LJ362_10810).
  3-Methyl-2-oxobutanoic acid <=> [Dihydrolipoyllysine-residue (2-methylpropanoyl)transferase] S-(2-methylpropanoyl)dihydrolipoyllysine. 3-Methyl-2-oxobutanoic acid + Enzyme N6-(lipoyl)lysine <=> [Dihydrolipoyllysine-residue (2-methylpropanoyl)transferase] S-(2-methylpropanoyl)dihydrolipoyllysine + CO2 (R01701, EC 1.2.4.4). Catalysed by 2-oxoisovalerate dehydrogenase E1 component subunit alpha: pdhA; 2-oxoisovalerate dehydrogenase E1 component subunit beta: LJ362_00430.
  2-Oxobutanoate <=> 2-(alpha-Hydroxypropyl)thiamine diphosphate. 2-Oxobutanoate + Thiamin diphosphate <=> 2-(alpha-Hydroxypropyl)thiamine diphosphate + CO2 (R10996, EC 1.2.4.4). Catalysed by 2-oxoisovalerate dehydrogenase E1 component subunit alpha: pdhA; 2-oxoisovalerate dehydrogenase E1 component subunit beta: LJ362_00430.
  2-(alpha-Hydroxypropyl)thiamine diphosphate <=> Enzyme N6-(S-propyldihydrolipoyl)lysine. 2-(alpha-Hydroxypropyl)thiamine diphosphate + Enzyme N6-(lipoyl)lysine <=> Enzyme N6-(S-propyldihydrolipoyl)lysine + Thiamin diphosphate (R10997, EC 1.2.4.4). Catalysed by 2-oxoisovalerate dehydrogenase E1 component subunit alpha: pdhA; 2-oxoisovalerate dehydrogenase E1 component subunit beta: LJ362_00430.
  (S)-3-Methyl-2-oxopentanoic acid <=> [Dihydrolipoyllysine-residue (2-methylpropanoyl)transferase] S-(2-methylbutanoyl)dihydrolipoyllysine. (S)-3-Methyl-2-oxopentanoic acid + Enzyme N6-(lipoyl)lysine <=> [Dihydrolipoyllysine-residue (2-methylpropanoyl)transferase] S-(2-methylbutanoyl)dihydrolipoyllysine + CO2 (R04225, EC 1.2.4.4). Catalysed by 2-oxoisovalerate dehydrogenase E1 component subunit alpha: pdhA; 2-oxoisovalerate dehydrogenase E1 component subunit beta: LJ362_00430.
  (S)-2-Methylbutanoyl-CoA <=> [Dihydrolipoyllysine-residue (2-methylpropanoyl)transferase] S-(2-methylbutanoyl)dihydrolipoyllysine. (S)-2-Methylbutanoyl-CoA + Enzyme N6-(dihydrolipoyl)lysine <=> CoA + [Dihydrolipoyllysine-residue (2-methylpropanoyl)transferase] S-(2-methylbutanoyl)dihydrolipoyllysine (R03174, EC 2.3.1.168). Catalysed by 2-oxoisovalerate dehydrogenase E2 component (dihydrolipoyl transacylase): LJ362_00425.
  D-Fructose 1-phosphate <=> Glycerone phosphate. D-Fructose 1-phosphate <=> Glycerone phosphate + D-Glyceraldehyde (R02568, EC 4.1.2.13). Catalysed by fructose-bisphosphate aldolase, class II: fbaA.
  CMP <=> Cytidine. ATP + Cytidine <=> ADP + CMP (R00513, EC 2.7.1.48). Catalysed by uridine kinase: udk (LJ362_03270).
  CMP <=> Cytidine. UTP + Cytidine <=> UDP + CMP (R00516). Catalysed by uridine kinase: udk.
  CMP <=> Cytidine. GTP + Cytidine <=> GDP + CMP (R00517, EC 2.7.1.48). Catalysed by uridine kinase: udk.
  CMP <=> Cytidine. dATP + Cytidine <=> dADP + CMP (R01548). Catalysed by uridine kinase: udk.
  CMP <=> Cytidine. dGTP + Cytidine <=> dGDP + CMP (R02091). Catalysed by uridine kinase: udk.
  CMP <=> Cytidine. dCTP + Cytidine <=> dCDP + CMP (R02371). Catalysed by uridine kinase: udk.
  CMP <=> Cytidine. dUTP + Cytidine <=> dUDP + CMP (R02372). Catalysed by uridine kinase: udk.
  CDP <=> CMP. ATP + CMP <=> ADP + CDP (R00512, EC 2.7.4.25). Catalysed by CMP/dCMP kinase: cmk (LJ362_10195).
  dCTP <=> dUTP. dCTP + H2O <=> dUTP + Ammonia (R02325, EC 3.5.4.13). Catalysed by dCTP deaminase: dcd (LJ362_15830).
  dUDP <=> dUMP. ATP + dUMP <=> ADP + dUDP (R02098, EC 2.7.4.9). Catalysed by dTMP kinase: tmk.
  Cadaverine <=> 5-Aminopentanal. Cadaverine + H2O + Oxygen <=> 5-Aminopentanal + Ammonia + Hydrogen peroxide (R06740, EC 1.4.3.21). Catalysed by primary-amine oxidase: LJ362_01020.
  Uroporphyrinogen I <=> Coproporphyrinogen I. Uroporphyrinogen I <=> Coproporphyrinogen I + 4 CO2 (R04972, EC 4.1.1.37). Catalysed by uroporphyrinogen decarboxylase: hemE.
  alpha-D-Ribose 1-phosphate <=> D-Ribose 5-phosphate (R01057, EC 5.4.2.2). Catalysed by phosphoglucomutase: pgm.
  UMP <=> Uracil. UMP + Diphosphate <=> Uracil + 5-Phospho-alpha-D-ribose 1-diphosphate (R00966, EC 2.4.2.9). Catalysed by uracil phosphoribosyltransferase: upp (LJ362_03355); pyrimidine operon attenuation protein / uracil phosphoribosyltransferase: pyrR (LJ362_09120).
  UMP <=> Uridine. UTP + Uridine <=> UDP + UMP (R00967). Catalysed by uridine kinase: udk.
  UMP <=> Uridine. GTP + Uridine <=> GDP + UMP (R00968, EC 2.7.1.48). Catalysed by uridine kinase: udk.
  UMP <=> Uridine. ITP + Uridine <=> IDP + UMP (R00970). Catalysed by uridine kinase: udk.
  UMP <=> Uridine. dGTP + Uridine <=> dGDP + UMP (R01880). Catalysed by uridine kinase: udk.
  UMP <=> Uridine. dTTP + Uridine <=> dTDP + UMP (R02097). Catalysed by uridine kinase: udk.
  UMP <=> Uridine. dCTP + Uridine <=> dCDP + UMP (R02327). Catalysed by uridine kinase: udk.
  UMP <=> Uridine. dUTP + Uridine <=> dUDP + UMP (R02332). Catalysed by uridine kinase: udk.
  Thiamin diphosphate <=> Thiamin monophosphate. Thiamin diphosphate + H2O <=> Thiamin monophosphate + Orthophosphate (R00615, EC 3.6.1.-). Catalysed by ribosome biogenesis GTPase / thiamine phosphate phosphatase: rsgA.
  Thiamin diphosphate <=> Thiamin triphosphate. Thiamin diphosphate + ADP <=> Thiamin triphosphate + AMP (R11319, EC 2.7.4.3). Catalysed by adenylate kinase: LJ362_04935.
  4-Hydroxybenzoate <=> 4-Hydroxybenzaldehyde. 4-Hydroxybenzaldehyde + NAD+ + H2O <=> 4-Hydroxybenzoate + NADH + H+ (R01293, EC 1.2.1.28). Catalysed by benzaldehyde dehydrogenase (NAD): LJ362_03240.
  Links Ubiquinol and Ubiquinone. 2 Ubiquinol + Oxygen + 4 H+ <=> 2 Ubiquinone + 2 H2O + 4 H+ (R11325, EC 7.1.1.7). Catalysed by cytochrome bd ubiquinol oxidase subunit II: cydB (LJ362_09855).
  L-Homocysteine <=> L-Methionine. S-Methyl-L-methionine + L-Homocysteine <=> 2 L-Methionine (R11063, EC 2.1.1.10). Catalysed by homocysteine S-methyltransferase: mmuM (LJ362_03500).
  UDP-N-acetylmuramoyl-L-alanyl-D-glutamyl-6-carboxy-L-lysyl-D-alanyl-D-alanine <=> Undecaprenyl-diphospho-N-acetylmuramoyl-L-alanyl-D-glutamyl-meso-2,6-diaminopimeloyl-D-alanyl-D-alanine. UDP-N-acetylmuramoyl-L-alanyl-D-glutamyl-6-carboxy-L-lysyl-D-alanyl-D-alanine + di-trans,poly-cis-Undecaprenyl phosphate <=> UMP + Undecaprenyl-diphospho-N-acetylmuramoyl-L-alanyl-D-glutamyl-meso-2,6-diaminopimeloyl-D-alanyl-D-alanine (R05630, EC 2.7.8.13). Catalysed by phospho-N-acetylmuramoyl-pentapeptide-transferase: mraY (LJ362_09980).
  Undecaprenyl-diphospho-N-acetylmuramoyl-L-alanyl-D-glutamyl-meso-2,6-diaminopimeloyl-D-alanyl-D-alanine <=> Undecaprenyl-diphospho-N-acetylmuramoyl-(N-acetylglucosamine)-L-alanyl-D-glutamyl-meso-2,6-diaminopimeloyl-D-alanyl-D-alanine. Undecaprenyl-diphospho-N-acetylmuramoyl-L-alanyl-D-glutamyl-meso-2,6-diaminopimeloyl-D-alanyl-D-alanine + UDP-N-acetyl-alpha-D-glucosamine <=> Undecaprenyl-diphospho-N-acetylmuramoyl-(N-acetylglucosamine)-L-alanyl-D-glutamyl-meso-2,6-diaminopimeloyl-D-alanyl-D-alanine + UDP (R05032, EC 2.4.1.227). Catalysed by UDP-N-acetylglucosamine--N-acetylmuramyl-(pentapeptide) pyrophosphoryl-undecaprenol N-acetylglucosamine transferase: murG (LJ362_09965).
  Cellobiose <=> D-Glucose. Cellobiose + H2O <=> 2 D-Glucose (R00306, EC 3.2.1.21). Catalysed by beta-glucosidase: LJ362_07760.
  Cellodextrin <=> Cellobiose. Cellodextrin + (n-2) H2O <=> (n-2) D-Glucose + Cellobiose (R02887, EC 3.2.1.21). Catalysed by beta-glucosidase: LJ362_07760.
  beta-D-Glucoside <=> D-Glucose. beta-D-Glucoside + H2O <=> D-Glucose + ROH (R03527, EC 3.2.1.21). Catalysed by beta-glucosidase: LJ362_07760.
  O-Succinyl-L-homoserine <=> 2-Oxobutanoate. O-Succinyl-L-homoserine + H2O <=> 2-Oxobutanoate + Succinate + Ammonia (R00999, EC 2.5.1.48). Catalysed by cystathionine gamma-synthase: LJ362_15120.
  O-Succinyl-L-homoserine <=> L-Homocysteine. O-Succinyl-L-homoserine + Hydrogen sulfide <=> L-Homocysteine + Succinate (R01288, EC 2.5.1.48). Catalysed by cystathionine gamma-synthase: LJ362_15120.
  (Indol-3-yl)acetamide <=> Indole-3-acetate. (Indol-3-yl)acetamide + H2O <=> Indole-3-acetate + Ammonia (R03096, EC 3.5.1.4). Catalysed by amidase: LJ362_14940.
  Phenylacetyl-CoA <=> Phenylacetic acid. Phenylacetyl-CoA + H2O <=> Phenylacetic acid + CoA (R09840, EC 3.1.2.-). Catalysed by acyl-CoA thioesterase: paaI (LJ362_00610).
  L-Formylkynurenine <=> Formylanthranilate. L-Formylkynurenine + H2O <=> Formylanthranilate + L-Alanine (R03936, EC 3.7.1.3). Catalysed by kynureninase: kynU.
  Anthranilate <=> L-Kynurenine. L-Kynurenine + H2O <=> Anthranilate + L-Alanine (R00987, EC 3.7.1.3). Catalysed by kynureninase: kynU.
  3-Hydroxyanthranilate <=> Cinnavalininate. 2 3-Hydroxyanthranilate + 4 Oxygen <=> Cinnavalininate + 2 Superoxide + 2 Hydrogen peroxide + 2 H+ (R02670, EC 1.11.1.21, 1.11.1.6). Catalysed by catalase: LJ362_02940; catalase-peroxidase: katG.
  Nicotinate D-ribonucleotide <=> Nicotinate. Nicotinate D-ribonucleotide + Diphosphate + ADP + Orthophosphate <=> Nicotinate + 5-Phospho-alpha-D-ribose 1-diphosphate + ATP + H2O + H+ (R01724, EC 6.3.4.21). Catalysed by nicotinate phosphoribosyltransferase: LJ362_05110.
  Nicotinate D-ribonucleotide <=> Deamino-NAD+. Deamino-NAD+ + H2O <=> AMP + Nicotinate D-ribonucleotide (R03004, EC 3.6.1.22). Catalysed by NAD+ diphosphatase: nudC (LJ362_06955).
  dGDP <=> dGTP. dGTP + Pyruvate <=> dGDP + Phosphoenolpyruvate (R01858, EC 2.7.1.40). Catalysed by pyruvate kinase: pyk.
  dGDP <=> dGMP. ATP + dGMP <=> ADP + dGDP (R02090, EC 2.7.4.8). Catalysed by guanylate kinase: gmk.
  dCDP <=> dCMP. ATP + dCMP <=> ADP + dCDP (R01665, EC 2.7.4.25). Catalysed by CMP/dCMP kinase: cmk.
  Links Enzyme N6-(lipoyl)lysine + 4-Methyl-2-oxopentanoate and [Dihydrolipoyllysine-residue (2-methylpropanoyl)transferase] S-(3-methylbutanoyl)dihydrolipoyllysine. 4-Methyl-2-oxopentanoate + Enzyme N6-(lipoyl)lysine <=> [Dihydrolipoyllysine-residue (2-methylpropanoyl)transferase] S-(3-methylbutanoyl)dihydrolipoyllysine + CO2 (R01702, EC 1.2.4.4). Catalysed by 2-oxoisovalerate dehydrogenase E1 component subunit alpha: pdhA; 2-oxoisovalerate dehydrogenase E1 component subunit beta: LJ362_00430.
  L-Alanine <=> Pyruvate. L-Alanine + NAD+ + H2O <=> Pyruvate + Ammonia + NADH + H+ (R00396, EC 1.4.1.1). Catalysed by alanine dehydrogenase: ald (LJ362_08140).
  L-Alanine <=> D-Alanine (R00401, EC 5.1.1.1). Catalysed by alanine racemase: alr (LJ362_12485).
  2,3-Dihydroxytoluene <=> 2-Hydroxy-6-keto-2,4-heptadienoate. 2,3-Dihydroxytoluene + Oxygen <=> 2-Hydroxy-6-keto-2,4-heptadienoate (R04089, EC 1.13.11.2). Catalysed by catechol 2,3-dioxygenase: LJ362_05630.
  Formate <=> CO2. Formate + NAD+ <=> H+ + CO2 + NADH (R00519, EC 1.17.1.9). Catalysed by formate dehydrogenase iron-sulfur subunit: LJ362_16590.
  4-Guanidinobutanamide <=> 4-Guanidinobutanoate. 4-Guanidinobutanamide + H2O <=> 4-Guanidinobutanoate + Ammonia (R03180, EC 3.5.1.4). Catalysed by amidase: LJ362_14940.
  Indole <=> L-Tryptophan. L-Serine + Indole <=> L-Tryptophan + H2O (R00674, EC 4.2.1.20). Catalysed by tryptophan synthase alpha chain: trpA.
  O-Phospho-L-serine <=> L-Cysteine. O-Phospho-L-serine + Hydrogen sulfide <=> L-Cysteine + Orthophosphate (R07274, EC 2.5.1.47). Catalysed by cysteine synthase: cysK.
  3-Hydroxypimeloyl-CoA <=> 3-Oxopimeloyl-CoA. 3-Hydroxypimeloyl-CoA + NAD+ <=> 3-Oxopimeloyl-CoA + NADH + H+ (R05305, EC 1.1.1.35). Catalysed by 3-hydroxyacyl-CoA dehydrogenase / enoyl-CoA hydratase / 3-hydroxybutyryl-CoA epimerase: LJ362_04025.
  Biotin <=> Biotinyl-5'-AMP. ATP + Biotin <=> Diphosphate + Biotinyl-5'-AMP (R01074, EC 6.3.4.15). Catalysed by BirA family transcriptional regulator, biotin operon repressor / biotin---[acetyl-CoA-carboxylase] ligase: LJ362_05870.
  Biotinyl-5'-AMP <=> Holo-[carboxylase]. Biotinyl-5'-AMP + Apo-[carboxylase] <=> AMP + Holo-[carboxylase] (R05145, EC 6.3.4.15). Catalysed by BirA family transcriptional regulator, biotin operon repressor / biotin---[acetyl-CoA-carboxylase] ligase: LJ362_05870.
  HCO3- <=> CO2. HCO3- + H+ <=> CO2 + H2O (R10092, EC 4.2.1.1). Catalysed by carbonic anhydrase: LJ362_06210.
  4a-Hydroxytetrahydrobiopterin <=> Dihydrobiopterin. 4a-Hydroxytetrahydrobiopterin <=> Dihydrobiopterin + H2O (R04734, EC 4.2.1.96). Catalysed by 4a-hydroxytetrahydrobiopterin dehydratase: LJ362_14480.
  Naringenin <=> Naringenin 7-O-beta-D-glucoside. Naringenin 7-O-beta-D-glucoside + H2O <=> Naringenin + beta-D-Glucose (R13081, EC 3.2.1.21). Catalysed by beta-glucosidase: LJ362_07760.
  Tyramine <=> 4-Hydroxyphenylacetaldehyde. Tyramine + H2O + Oxygen <=> 4-Hydroxyphenylacetaldehyde + Ammonia + Hydrogen peroxide (R02382, EC 1.4.3.21). Catalysed by primary-amine oxidase: LJ362_01020.
  1,3-Diaminopropane <=> 3-Aminopropanal. 1,3-Diaminopropane + Oxygen + H2O <=> 3-Aminopropanal + Ammonia + Hydrogen peroxide (R03139, EC 1.4.3.21). Catalysed by primary-amine oxidase: LJ362_01020.
  Ectoine <=> 5-Hydroxyectoine. Ectoine + 2-Oxoglutarate + Oxygen <=> 5-Hydroxyectoine + Succinate + CO2 (R08050, EC 1.14.11.55). Catalysed by ectoine hydroxylase: thpD (LJ362_01705).
  (S)-4-Hydroxymandelonitrile <=> Dhurrin. Dhurrin + H2O <=> (S)-4-Hydroxymandelonitrile + beta-D-Glucose (R10035, EC 3.2.1.21). Catalysed by beta-glucosidase: LJ362_07760.
  Reduced FMN <=> FMN. Reduced FMN + NADP+ <=> FMN + NADPH + H+ (R05706, EC 1.5.1.38). Catalysed by FMN reductase: LJ362_13495.
  Dopamine <=> 3,4-Dihydroxyphenylacetaldehyde. Dopamine + H2O + Oxygen <=> 3,4-Dihydroxyphenylacetaldehyde + Ammonia + Hydrogen peroxide (R04300, EC 1.4.3.21). Catalysed by primary-amine oxidase: LJ362_01020.
  Putrescine <=> 4-Aminobutyraldehyde. Putrescine + Oxygen + H2O <=> 4-Aminobutyraldehyde + Ammonia + Hydrogen peroxide (R01151, EC 1.4.3.10). Catalysed by putrescine oxidase: LJ362_08405.
  N-Methylputrescine <=> 1-Methylpyrrolinium. N-Methylputrescine + Oxygen + H+ <=> 1-Methylpyrrolinium + Hydrogen peroxide + Ammonia (R04027, EC 1.4.3.21). Catalysed by primary-amine oxidase: LJ362_01020.
  3,4-Dihydroxymandelaldehyde <=> 3,4-Dihydroxyphenylethyleneglycol. 3,4-Dihydroxyphenylethyleneglycol + NAD+ <=> 3,4-Dihydroxymandelaldehyde + NADH + H+ (R04880, EC 1.1.1.1). Catalysed by alcohol dehydrogenase, propanol-preferring: adhP.
  N-Methylhydantoin <=> N-Carbamoylsarcosine. ATP + N-Methylhydantoin + 2 H2O <=> ADP + Orthophosphate + N-Carbamoylsarcosine (R03187, EC 3.5.2.14). Catalysed by N-methylhydantoinase A: LJ362_16330.
  sn-Glycerol 3-phosphate <=> Glycerol. ATP + Glycerol <=> ADP + sn-Glycerol 3-phosphate (R00847, EC 2.7.1.30). Catalysed by glycerol kinase: glpK (LJ362_04365).
  N-Acetyl-D-glucosamine 6-phosphate <=> N-Acetylmuramic acid 6-phosphate. (R)-Lactate + N-Acetyl-D-glucosamine 6-phosphate <=> N-Acetylmuramic acid 6-phosphate + H2O (R08555, EC 4.2.1.126). Catalysed by N-acetylmuramic acid 6-phosphate etherase: murQ (LJ362_14460).
  CDP-diacylglycerol <=> Phosphatidylglycerophosphate. CDP-diacylglycerol + sn-Glycerol 3-phosphate <=> CMP + Phosphatidylglycerophosphate (R01801, EC 2.7.8.5). Catalysed by CDP-diacylglycerol---glycerol-3-phosphate 3-phosphatidyltransferase: pgsA (LJ362_10850).
  Cardiolipin <=> Phosphatidylglycerol. 2 Phosphatidylglycerol <=> Cardiolipin + Glycerol (R07390, EC 2.7.8.-). Catalysed by cardiolipin synthase A/B: cls (LJ362_15490).
  D-Ornithine <=> D-Arginine. D-Arginine + H2O <=> D-Ornithine + Urea (R02458, EC 3.5.3.10). Catalysed by guanidinobutyrase / D-arginase: speB (LJ362_12190).
  Cys-Gly <=> Glycine + L-Cysteine. Cys-Gly + H2O <=> L-Cysteine + Glycine (R00899, EC 3.4.11.2). Catalysed by aminopeptidase N: pepN (LJ362_07520), pepN (LJ362_14195).
  R-S-Cysteinylglycine <=> S-Substituted L-cysteine. R-S-Cysteinylglycine + H2O <=> S-Substituted L-cysteine + Glycine (R04951, EC 3.4.11.2). Catalysed by aminopeptidase N: pepN.
  ITP <=> IMP. ITP + H2O <=> IMP + Diphosphate (R00720, EC 3.6.1.66). Catalysed by XTP/dITP diphosphohydrolase: rdgB.
  ITP <=> IDP. ATP + IDP <=> ADP + ITP (R00722, EC 2.7.4.6). Catalysed by nucleoside-diphosphate kinase: ndk.
  Ethanol <=> Acetaldehyde. Ethanol + NAD+ <=> Acetaldehyde + NADH + H+ (R00754, EC 1.1.1.1). Catalysed by alcohol dehydrogenase, propanol-preferring: adhP.
  O-Acetyl-L-homoserine <=> L-Homoserine. Acetyl-CoA + L-Homoserine <=> CoA + O-Acetyl-L-homoserine (R01776, EC 2.3.1.31). Catalysed by homoserine O-acetyltransferase/O-succinyltransferase: LJ362_08640.
  O-Acetyl-L-homoserine <=> L-Homocysteine. O-Acetyl-L-homoserine + Thiosulfate + Thioredoxin + H+ <=> L-Homocysteine + Sulfite + Thioredoxin disulfide + Acetate (R02026). Catalysed by cystathionine gamma-synthase: LJ362_15120.
  Nicotinamide D-ribonucleotide <=> NAD+. NAD+ + H2O <=> AMP + Nicotinamide D-ribonucleotide (R00103, EC 3.6.1.22). Catalysed by NAD+ diphosphatase: nudC.
  Nicotinamide D-ribonucleotide <=> NAD+. ATP + Nicotinamide D-ribonucleotide <=> Diphosphate + NAD+ (R00137, EC 2.7.7.18). Catalysed by nicotinate-nucleotide adenylyltransferase: nadD.
  3-Oxoacyl-[acyl-carrier protein] <=> (3R)-3-Hydroxyacyl-[acyl-carrier protein]. (3R)-3-Hydroxyacyl-[acyl-carrier protein] + NADP+ <=> 3-Oxoacyl-[acyl-carrier protein] + NADPH + H+ (R02767, EC 1.1.1.100). Catalysed by 3-oxoacyl-[acyl-carrier protein] reductase: LJ362_08620.
  UDP-N-acetylmuramoyl-L-alanine <=> UDP-N-acetylmuramoyl-L-alanyl-D-glutamate. ATP + UDP-N-acetylmuramoyl-L-alanine + D-Glutamate <=> ADP + Orthophosphate + UDP-N-acetylmuramoyl-L-alanyl-D-glutamate (R02783, EC 6.3.2.9). Catalysed by UDP-N-acetylmuramoylalanine--D-glutamate ligase: murD (LJ362_09975).
  UDPMurNAc(oyl-L-Ala-D-gamma-Glu-L-Lys-D-Ala-D-Ala) <=> MurAc(oyl-L-Ala-D-gamma-Glu-L-Lys-D-Ala-D-Ala)-diphospho-undecaprenol. UDPMurNAc(oyl-L-Ala-D-gamma-Glu-L-Lys-D-Ala-D-Ala) + di-trans,poly-cis-Undecaprenyl phosphate <=> UMP + MurAc(oyl-L-Ala-D-gamma-Glu-L-Lys-D-Ala-D-Ala)-diphospho-undecaprenol (R05629, EC 2.7.8.13). Catalysed by phospho-N-acetylmuramoyl-pentapeptide-transferase: mraY.
  MurAc(oyl-L-Ala-D-gamma-Glu-L-Lys-D-Ala-D-Ala)-diphospho-undecaprenol <=> Undecaprenyl-diphospho-N-acetylmuramoyl-(N-acetylglucosamine)-L-alanyl-gamma-D-glutamyl-L-lysyl-D-alanyl-D-alanine. MurAc(oyl-L-Ala-D-gamma-Glu-L-Lys-D-Ala-D-Ala)-diphospho-undecaprenol + UDP-N-acetyl-alpha-D-glucosamine <=> Undecaprenyl-diphospho-N-acetylmuramoyl-(N-acetylglucosamine)-L-alanyl-gamma-D-glutamyl-L-lysyl-D-alanyl-D-alanine + UDP (R05662, EC 2.4.1.227). Catalysed by UDP-N-acetylglucosamine--N-acetylmuramyl-(pentapeptide) pyrophosphoryl-undecaprenol N-acetylglucosamine transferase: murG.
  XTP <=> Xanthosine 5'-phosphate. XTP + H2O <=> Xanthosine 5'-phosphate + Diphosphate (R02720, EC 3.6.1.66). Catalysed by XTP/dITP diphosphohydrolase: rdgB.
  Pantetheine <=> Pantetheine 4'-phosphate. ATP + Pantetheine <=> ADP + Pantetheine 4'-phosphate (R02971, EC 2.7.1.33). Catalysed by type I pantothenate kinase: coaA.
  UDP-N-acetylmuramoyl-L-alanine <=> UDP-N-acetylmuramate. ATP + UDP-N-acetylmuramate + L-Alanine <=> ADP + Orthophosphate + UDP-N-acetylmuramoyl-L-alanine (R03193, EC 6.3.2.8). Catalysed by UDP-N-acetylmuramate--alanine ligase: murC (LJ362_09960).
  O-Acetyl-L-homoserine <=> L-Cystathionine. O-Acetyl-L-homoserine + L-Cysteine <=> L-Cystathionine + Acetate (R03217, EC 2.5.1.48). Catalysed by cystathionine gamma-synthase: LJ362_15120.
  3-Carboxy-cis,cis-muconate <=> 3,4-Dihydroxybenzoate. 3,4-Dihydroxybenzoate + Oxygen <=> 3-Carboxy-cis,cis-muconate (R01631, EC 1.13.11.3). Catalysed by protocatechuate 3,4-dioxygenase, alpha subunit: pcaG (LJ362_03175); protocatechuate 3,4-dioxygenase, beta subunit: pcaH (LJ362_03180).
  2-Carboxy-2,5-dihydro-5-oxofuran-2-acetate <=> 2-Oxo-2,3-dihydrofuran-5-acetate. 2-Carboxy-2,5-dihydro-5-oxofuran-2-acetate <=> 2-Oxo-2,3-dihydrofuran-5-acetate + CO2 (R03470, EC 4.1.1.44). Catalysed by 4-carboxymuconolactone decarboxylase: pcaC (LJ362_03160).
  Carbamate <=> Carbamoyl phosphate. ATP + Carbamate <=> ADP + Carbamoyl phosphate (R01395, EC 6.3.5.5). Catalysed by carbamoyl-phosphate synthase small subunit: carA.
  Hydrogen selenide <=> Selenophosphoric acid. ATP + Hydrogen selenide + H2O <=> AMP + Selenophosphoric acid + Orthophosphate (R03595, EC 2.7.9.3). Catalysed by selenide, water dikinase: selD (LJ362_16570).
  Selenophosphoric acid <=> L-Selenocysteinyl-tRNA(Sec). L-Seryl-tRNA(Sec) + Selenophosphoric acid <=> L-Selenocysteinyl-tRNA(Sec) + Orthophosphate (R08219, EC 2.9.1.1). Catalysed by L-seryl-tRNA(Ser) seleniumtransferase: selA (LJ362_16555).
  Aminoacetone <=> Methylglyoxal. Aminoacetone + H2O + Oxygen <=> Methylglyoxal + Ammonia + Hydrogen peroxide (R02529, EC 1.4.3.21). Catalysed by primary-amine oxidase: LJ362_01020.
  Glutaminyl-tRNA <=> L-Glutamyl-tRNA(Gln). Glutaminyl-tRNA + L-Glutamate + Orthophosphate + ADP <=> L-Glutamyl-tRNA(Gln) + L-Glutamine + ATP + H2O (R03905, EC 6.3.5.7). Catalysed by aspartyl-tRNA(Asn)/glutamyl-tRNA(Gln) amidotransferase subunit B: gatB (LJ362_11710); aspartyl-tRNA(Asn)/glutamyl-tRNA(Gln) amidotransferase subunit C: gatC (LJ362_11720).
  2-Hydroxyglutarate <=> 2-Hydroxyglutaryl-CoA. Acetyl-CoA + 2-Hydroxyglutarate <=> Acetate + 2-Hydroxyglutaryl-CoA (R04000, EC 2.8.3.12). Catalysed by glutaconate CoA-transferase, subunit A: LJ362_02415; glutaconate CoA-transferase, subunit B: LJ362_02420.
  3-Hydroxyisovaleryl-CoA <=> 3-Methylcrotonyl-CoA. 3-Hydroxyisovaleryl-CoA <=> 3-Methylcrotonyl-CoA + H2O (R04137, EC 4.2.1.17). Catalysed by enoyl-CoA hydratase: LJ362_05045; 3-hydroxyacyl-CoA dehydrogenase / enoyl-CoA hydratase / 3-hydroxybutyryl-CoA epimerase: LJ362_04025.
  (2S,3S)-3-Hydroxy-2-methylbutanoyl-CoA <=> 2-Methylacetoacetyl-CoA. (2S,3S)-3-Hydroxy-2-methylbutanoyl-CoA + NAD+ <=> 2-Methylacetoacetyl-CoA + NADH + H+ (R04203, EC 1.1.1.35). Catalysed by 3-hydroxyacyl-CoA dehydrogenase / enoyl-CoA hydratase / 3-hydroxybutyryl-CoA epimerase: LJ362_04025.
  (2S,3S)-3-Hydroxy-2-methylbutanoyl-CoA <=> 2-Methylbut-2-enoyl-CoA. (2S,3S)-3-Hydroxy-2-methylbutanoyl-CoA <=> 2-Methylbut-2-enoyl-CoA + H2O (R04204, EC 4.2.1.17). Catalysed by enoyl-CoA hydratase: LJ362_05045; 3-hydroxyacyl-CoA dehydrogenase / enoyl-CoA hydratase / 3-hydroxybutyryl-CoA epimerase: LJ362_04025.
  Phenylpropanoate <=> cis-3-(Carboxy-ethyl)-3,5-cyclo-hexadiene-1,2-diol. Phenylpropanoate + Oxygen + NADH + H+ <=> cis-3-(Carboxy-ethyl)-3,5-cyclo-hexadiene-1,2-diol + NAD+ (R06782, EC 1.14.12.19). Catalysed by 3-phenylpropionate/trans-cinnamate dioxygenase ferredoxin reductase component: LJ362_07745.
  L-Selenocysteine <=> L-Selenocystathionine. O-Phosphorylhomoserine + L-Selenocysteine <=> L-Selenocystathionine + Orthophosphate (R04944, EC 2.5.1.48). Catalysed by cystathionine gamma-synthase: LJ362_15120.
  Selenohomocysteine <=> L-Selenomethionine. Selenohomocysteine + 5-Methyltetrahydropteroyltri-L-glutamate <=> L-Selenomethionine + Tetrahydropteroyltri-L-glutamate (R09365, EC 2.1.1.14). Catalysed by 5-methyltetrahydropteroyltriglutamate--homocysteine methyltransferase: LJ362_06295.
  L-Selenomethionine <=> Selenomethionyl-tRNA(Met). ATP + L-Selenomethionine + tRNA(Met) <=> AMP + Diphosphate + Selenomethionyl-tRNA(Met) (R04773, EC 6.1.1.10). Catalysed by methionyl-tRNA synthetase: metG (LJ362_12795).
  L-Selenocysteine <=> L-Selenocystathionine. O-Succinyl-L-homoserine + L-Selenocysteine <=> L-Selenocystathionine + Succinate (R04946, EC 2.5.1.48). Catalysed by cystathionine gamma-synthase: LJ362_15120.
  trans-3-Chloroallyl aldehyde <=> trans-3-Chloro-2-propene-1-ol. trans-3-Chloro-2-propene-1-ol + NAD+ <=> trans-3-Chloroallyl aldehyde + NADH + H+ (R05233, EC 1.1.1.1). Catalysed by alcohol dehydrogenase, propanol-preferring: adhP.
  cis-3-Chloroallyl aldehyde <=> cis-3-Chloro-2-propene-1-ol. cis-3-Chloro-2-propene-1-ol + NAD+ <=> cis-3-Chloroallyl aldehyde + NADH + H+ (R05234, EC 1.1.1.1). Catalysed by alcohol dehydrogenase, propanol-preferring: adhP.
  Chloroacetic acid <=> Glycolate. Chloroacetic acid + H2O <=> Glycolate + Hydrochloric acid (R05287, EC 3.8.1.2). Catalysed by 2-haloacid dehalogenase: LJ362_16630.
  4-Chlorocatechol <=> 5-Chloro-2-hydroxymuconic semialdehyde. 4-Chlorocatechol + Oxygen <=> 5-Chloro-2-hydroxymuconic semialdehyde (R05406, EC 1.13.11.2). Catalysed by catechol 2,3-dioxygenase: LJ362_05630.
  Linamarin <=> Acetone cyanohydrin. Linamarin + H2O <=> Acetone cyanohydrin + beta-D-Glucose (R10040, EC 3.2.1.21). Catalysed by beta-glucosidase: LJ362_07760.
  Daidzin <=> Daidzein. Daidzin + H2O <=> Daidzein + beta-D-Glucose (R13051, EC 3.2.1.21). Catalysed by beta-glucosidase: LJ362_07760.

[Other genes on the map]
  atpB (LJ362_07370): F-type H+-transporting ATPase subunit a [K02108]
  atpE (LJ362_07375): F-type H+-transporting ATPase subunit c [K02110]
  atpA (LJ362_07390): F-type H+/Na+-transporting ATPase subunit alpha [K02111; EC 7.1.2.2, 7.2.2.1]
  atpD (LJ362_07400): F-type H+/Na+-transporting ATPase subunit beta [K02112; EC 7.1.2.2, 7.2.2.1]
  coxB (LJ362_08235): cytochrome c oxidase subunit II [K02275; EC 7.1.1.9]
  LJ362_08265: heme-copper oxidase subunit III [K02276; EC 7.1.1.9]

[Modules complete in this genome]
  Valine/isoleucine biosynthesis, pyruvate => valine / 2-oxobutanoate => isoleucine (M00019)
  Serine biosynthesis, glycerate-3P => serine (M00020)
  Cysteine biosynthesis, serine => cysteine (M00021)
  C10-C20 isoprenoid biosynthesis, bacteria (M00364)
  Ornithine biosynthesis, glutamate => ornithine (M00028)
  Adenine ribonucleotide biosynthesis, IMP => ADP,ATP (M00049)
  Guanine ribonucleotide biosynthesis, IMP => GDP,GTP (M00050)
  Ectoine biosynthesis, aspartate => ectoine (M00033)
  Deoxyribonucleotide biosynthesis, ADP/GDP/CDP/UDP => dATP/dGTP/dCTP/dUTP (M00053)
  beta-Oxidation, acyl-CoA synthesis (M00086)
  Succinate dehydrogenase, prokaryotes (M00149)
  Citrate cycle, first carbon oxidation, oxaloacetate => 2-oxoglutarate (M00010)
  Citrate cycle, second carbon oxidation, 2-oxoglutarate => oxaloacetate (M00011)
  Glycolysis, core module involving three-carbon compounds (M00002)
  Gluconeogenesis, oxaloacetate => fructose-6P (M00003)
  NAD biosynthesis, aspartate => quinolinate => NAD (M00115)
  Proline biosynthesis, glutamate => proline (M00015)
  Lysine biosynthesis, succinyl-DAP pathway, aspartate => lysine (M00016)
  Coenzyme A biosynthesis, pantothenate => CoA (M00120)
  C5 isoprenoid biosynthesis, mevalonate pathway (M00095)
  UDP-Glc biosynthesis, Glc => UDP-Glc (M00549)
  Galactonate degradation, De Ley-Doudoroff pathway, galactonate => glycerate-3P (M00552)
  Galactose degradation, Leloir pathway, galactose => alpha-D-glucose-1P (M00632)
  UDP-Gal biosynthesis, Gal => UDP-Gal (M00554)
  Isoleucine biosynthesis, threonine => 2-oxobutanoate => isoleucine (M00570)
  F-type ATPase, prokaryotes and chloroplasts (M00157)
  Leucine biosynthesis, 2-oxoisovalerate => 2-oxoisocaproate (M00432)
  Pyruvate oxidation, pyruvate => acetyl-CoA (M00307)
  beta-Oxidation (M00087)
  Arginine biosynthesis, ornithine => arginine (M00844)
  dTDP-L-Rha biosynthesis, Glc-1P => dTDP-L-Rha (M00793)
  Lipoic acid biosynthesis, plants and bacteria, octanoyl-ACP => dihydrolipoyl-E2/H (M00881)
  Pyrimidine deoxyribonucleotide biosynthesis, UDP => dTTP (M00938)
  Betaine degradation, bacteria, betaine => pyruvate (M00975)
  UDP-GlcNAc biosynthesis, prokaryotes, Fru-6P => UDP-GlcNAc (M00909)
  Pyridoxal phosphate biosynthesis, R5P + glyceraldehyde-3P + glutamine => pyridoxal-P (M00916)
  Thiamine salvage pathway, HMP/HET => TMP (M00899)
  UDP-MurNAc biosynthesis, Fru-6P => UDP-MurNAc (M00995)
  UDP-ManNAcA biosynthesis, UDP-GlcNAc => UDP-ManNAcA (M01014)
  Methylcitrate cycle (M00982)
  GDP-Man biosynthesis, Fru-6P => GDP-Man (M01000)
